One subsystem of KBase model GCF_000027225.1, a genome-scale metabolic model of Xenorhabdus bovienii SS-2004: 4 reactions and 4 genes.
The model file names no subsystems; reactions are grouped by the subsystem or pathway that their identifiers have in BiGG, VMH, KEGG or MetaCyc, so a group may be only a fragment of its pathway.

1. AMP,sulfite:thioredoxin-disulfide oxidoreductase(adenosine-5'-phosphosulfate-forming), EC 1.8.4.10
   APS + trdrd => AMP + H+ + Sulfite + trdox  (cytosol)
   Genes: XBJ1_RS15420

2. thiosulfate:cyanide sulfurtranserase, EC 2.8.1.1
   HCN + H2S2O3 <=> H+ + Sulfite + Thiocyanate  (cytosol)
   Genes: XBJ1_RS00630

3. hydrogen-sulfide:NADP+ oxidoreductase, EC 1.8.1.2, 1.8.2.2
   3 H2O + 3 NADP + H2S <=> 3 NADPH + 3 H+ + Sulfite  (cytosol)
   Genes: XBJ1_RS15425 and XBJ1_RS15430

4. adenosine 3',5'-bisphosphate,sulfite:oxidized-thioredoxin oxidoreductase (3'-phosphoadenosine-5'-phosphosulfate -forming), EC 1.8.4.8
   3-phosphoadenylylsulfate + trdrd => Adenosine 3-5-bisphosphate + H+ + Sulfite + trdox  (cytosol)
   Genes: XBJ1_RS15420

Subsystem: Sulfur metabolism